Phenylalanine, tyrosine and tryptophan biosynthesis in Salmonella enterica subsp. enterica serovar Typhi str. Ty2
Subsystem of Path2Models BMID000000140268, a genome-scale metabolic model of Salmonella enterica subsp. enterica serovar Typhi str. Ty2. It holds 35 reactions and 45 genes.
The model assigns no subsystems; reactions are grouped by the KEGG pathway of their KEGG reaction, so a group may be only a fragment of its pathway. Arrows are two-way because the pipeline did not curate directions.

reaction | equation | compartment | EC | gene rule | PMID
L-tyrosine:2-oxoglutarate aminotransferase | 2-oxoglutarate + L-tyrosine zwitterion ⇌ 3-(4-hydroxyphenyl)pyruvate + L-glutamate | intracellular | 2.6.1.1, 2.6.1.5, 2.6.1.57, 2.6.1.9 | t1936 or t0800 or t4154 | -
Prephenate:NAD+ oxidoreductase(decarboxylating) | prephenate + NAD(+) ⇌ NADH(2-) + CO(2) + 3-(4-hydroxyphenyl)pyruvate | intracellular | 1.3.1.12, 1.3.1.43, 1.3.1.52 | t2624 or MetaCyc_GH9O_3372_MONOMER | -
Prephenate:NADP+ oxidoreductase(decarboxylating) | CO(2) + 3-(4-hydroxyphenyl)pyruvate + NADPH ⇌ NADP(+) + prephenate | intracellular | 1.3.1.13, 1.3.1.43 | t2624 or MetaCyc_GH9O_3372_MONOMER | -
Shikimate:NADP+ 3-oxidoreductase | H(+) + NADPH + 3-Dehydroshikimate ⇌ NADP(+) + shikimate | intracellular | 1.1.1.25, 1.1.1.282 | t3664 or t4103 or MetaCyc_GH9O_1971_MONOMER or MetaCyc_GH9O_4233_MONOMER or MetaCyc_GH9O_4790_MONOMER | -
L-quinate:NADP+ 3-oxidoreductase | H(+) + (-)-3-dehydroquinate + NADPH ⇌ (-)-quinate + NADP(+) | intracellular | 1.1.1.282 | MetaCyc_GH9O_1971_MONOMER | -
L-quinate:NAD+ 3-oxidoreductase | H(+) + NADH(2-) + (-)-3-dehydroquinate ⇌ (-)-quinate + NAD(+) | intracellular | 1.1.1.24, 1.1.1.282 | - | -
L-phenylalanine:NAD+ oxidoreductase (deaminating) | H2O + NAD(+) + L-phenylalanine ⇌ H(+) + NADH(2-) + NH4(+) + keto-phenylpyruvate | intracellular | 1.4.1.20, 1.4.1.9 | t0800 or t1936 or t4154 | -
shikimate:NAD+ 3-oxidoreductase | H(+) + NADH(2-) + 3-Dehydroshikimate ⇌ shikimate + NAD(+) | intracellular | 1.1.1.-, 1.1.1.25, 1.1.1.282 | t3664 or t4103 | -
ATP:shikimate 3-phosphotransferase | H(+) + 3-phosphoshikimate + ADP ⇌ ATP + shikimate | intracellular | 2.7.1.71 | t2476 or t4019 or MetaCyc_GH9O_3195_MONOMER | -
Shikimate:pyrroloquinoline-quinone 3-oxidoreductase | 3-Dehydroshikimate + pyrroloquinoline quinol(3-) ⇌ pyrroloquinoline quinone + shikimate | intracellular | 1.1.5.8, 1.1.99.25 | t3664 or t4103 | -
chorismate pyruvate-lyase (amino-accepting; anthranilate-forming) | H(+) + anthranilate + H2O + pyruvate ⇌ NH4(+) + chorismate(2-) | intracellular | 4.1.3.27 | t1635 or t1636 | -
5-O-(1-Carboxyvinyl)-3-phosphoshikimate phosphate-lyase (chorismate-forming) | chorismate(2-) + phosphate ⇌ 5-O-(1-carboxylatovinyl)-3-phosphonatoshikimate | intracellular | 4.2.3.5 | t0480 or MetaCyc_GH9O_584_MONOMER | -
Phosphoenolpyruvate:3-phosphoshikimate 5-O-(1-carboxyvinyl)-transferase | 3-phosphoshikimate + phosphoenolpyruvate ⇌ 5-O-(1-carboxylatovinyl)-3-phosphonatoshikimate + phosphate | intracellular | 2.5.1.19 | t1956 or MetaCyc_GH9O_2535_MONOMER | -
Chorismate pyruvate-lyase (amino-accepting) | H(+) + anthranilate + pyruvate + L-glutamate ⇌ chorismate(2-) + L-glutamine zwitterion | intracellular | 4.1.3.27 | t1635 or t1636 or MetaCyc_GH9O_1519_MONOMER or MetaCyc_GH9O_5205_MONOMER | -
Chorismate pyruvatemutase | chorismate(2-) ⇌ prephenate | intracellular | 5.4.99.5 | t1147 or t2622 or t2624 or MetaCyc_GH9O_2086_MONOMER or MetaCyc_GH9O_3370_MONOMER or MetaCyc_GH9O_3372_MONOMER | -
prephenate hydro-lyase (decarboxylating; phenylpyruvate-forming) | H(+) + prephenate ⇌ CO(2) + H2O + keto-phenylpyruvate | intracellular | 1.3.1.12, 4.2.1.51, 4.2.1.91 | t2622 or MetaCyc_GH9O_3370_MONOMER | -
1-(2-Carboxyphenylamino)-1-deoxy-D-ribulose-5-phosphate carboxy-lyase(cyclizing) | H(+) + 1-(2-carboxylatophenylamino)-1-deoxy-D-ribulose 5-phosphate(3-) ⇌ CO(2) + H2O + (1S,2R)-1-C-(indol-3-yl)glycerol 3-phosphate(2-) | intracellular | 4.1.1.48 | t1637 or MetaCyc_GH9O_1517_MONOMER | -
L-serine hydro-lyase [adding 1-C-(indol-3-yl)glycerol 3-phosphate; L-tryptophan and glyceraldehyde-3-phosphate-forming] | H2O + D-glyceraldehyde 3-phosphate + L-tryptophan zwitterion ⇌ L-serine + (1S,2R)-1-C-(indol-3-yl)glycerol 3-phosphate(2-) | intracellular | 4.2.1.20 | t1638 or t1639 or MetaCyc_GH9O_1516_MONOMER | -
(1S,2R)-1-C-(indol-3-yl)glycerol 3-phosphate D-glyceraldehyde-3-phosphate-lyase | indole + D-glyceraldehyde 3-phosphate ⇌ (1S,2R)-1-C-(indol-3-yl)glycerol 3-phosphate(2-) | intracellular | 4.1.2.8, 4.2.1.20 | t1639 or MetaCyc_GH9O_1515_MONOMER or MetaCyc_GH9O_1516_MONOMER | -
L-serine hydro-lyase (adding indole; L-tryptophan-forming) | H2O + L-tryptophan zwitterion ⇌ indole + L-serine | intracellular | 4.2.1.122, 4.2.1.20 | t1638 or t1639 or MetaCyc_GH9O_1516_MONOMER | -
L-arogenate hydro-lyase (decarboxylating; L-phenylalanine-forming) | H(+) + L-arogenate(1-) ⇌ CO(2) + H2O + L-phenylalanine | intracellular | 4.2.1.51, 4.2.1.91 | t2622 | -
L-Phenylalanine:2-oxoglutarate aminotransferase | 2-oxoglutarate + L-phenylalanine ⇌ keto-phenylpyruvate + L-glutamate | intracellular | 2.6.1.1, 2.6.1.24, 2.6.1.42, 2.6.1.5, 2.6.1.57, 2.6.1.58, 2.6.1.60, 2.6.1.7, 2.6.1.9 | t4154 or t0800 or t1936 or MetaCyc_GH9O_2512_MONOMER or MetaCyc_GH9O_5222_MONOMER | -
L-arogenate:2-oxoglutarate aminotransferase | 2-oxoglutarate + L-arogenate(1-) ⇌ prephenate + L-glutamate | intracellular | 2.6.1.79 | t4154 | -
L-arogenate:2-oxoglutarate aminotransferase | oxaloacetate + L-arogenate(1-) ⇌ L-aspartate(1-) + prephenate | intracellular | 2.6.1.57, 2.6.1.78 | t4154 | -
L-Phenylalanine:oxygen oxidoreductase (deaminating) | H2O + dioxygen + L-phenylalanine ⇌ NH4(+) + keto-phenylpyruvate + hydrogen peroxide | intracellular | 1.4.3.2 | t0800 or t1936 or t4154 | -
L-Tyrosine:oxygen oxidoreductase (deaminating) | H(+) + H2O + dioxygen + L-tyrosine zwitterion ⇌ H(+) + NH4(+) + 3-(4-hydroxyphenyl)pyruvate + hydrogen peroxide | intracellular | 1.4.3.2 | t0800 or t1936 or t4154 | -
L-tyrosine:pyruvate aminotransferase | pyruvate + L-tyrosine zwitterion ⇌ 3-(4-hydroxyphenyl)pyruvate + L-alanine zwitterion | intracellular | 2.6.1.58 | t0800 or t1936 or t4154 | -
L-phenylalanine:pyruvate aminotransferase | pyruvate + L-phenylalanine ⇌ keto-phenylpyruvate + L-alanine zwitterion | intracellular | 2.6.1.58 | t0800 or t1936 or t4154 | -
Phosphoenolpyruvate:D-erythrose-4-phosphate C-(1-carboxyvinyl)transferase (phosphate hydrolysing, 2-carboxy-2-oxoethyl-forming) | H2O + D-erythrose 4-phosphate(2-) + phosphoenolpyruvate ⇌ 7-phospho-2-dehydro-3-deoxy-D-arabino-heptonate + phosphate | intracellular | 2.5.1.54, 4.1.2.15 | t1228 or t2118 or t2625 or MetaCyc_GH9O_1986_MONOMER or MetaCyc_GH9O_2760_MONOMER or MetaCyc_GH9O_3373_MONOMER | -
2-Dehydro-3-deoxy-D-arabino-heptonate 7-phosphate phosphate-lyase (cyclyzing) | (-)-3-dehydroquinate + phosphate ⇌ 7-phospho-2-dehydro-3-deoxy-D-arabino-heptonate | intracellular | 4.2.3.4, 4.6.1.3 | t4020 or MetaCyc_GH9O_4327_MONOMER | -
N-(5-Phospho-D-ribosyl)anthranilate:pyrophosphate phosphoribosyl-transferase | anthranilate + 5-phosphoribosyl diphosphate ⇌ diphosphate(3-) + N-(5-phosphonato-beta-D-ribosyl)anthranilate | intracellular | 2.4.2.18 | t1636 or MetaCyc_GH9O_1518_MONOMER | -
N-(5-Phospho-beta-D-ribosyl)anthranilate ketol-isomerase | N-(5-phosphonato-beta-D-ribosyl)anthranilate ⇌ 1-(2-carboxylatophenylamino)-1-deoxy-D-ribulose 5-phosphate(3-) | intracellular | 5.3.1.24 | t1637 or MetaCyc_GH9O_1517_MONOMER | -
3-Dehydroquinate hydro-lyase | H2O + 3-Dehydroshikimate ⇌ (-)-3-dehydroquinate | intracellular | 4.2.1.10 | t1231 or MetaCyc_GH9O_1972_MONOMER | -
3-dehydroshikimate hydro-lyase | 3-Dehydroshikimate ⇌ H2O + 3,4-dihydroxybenzoate | intracellular | 4.2.1.118 | - | -
2-oxopropanal:D-fructose 1,6-bisphosphate glycerone-phosphotransferase | methylglyoxal + D-fructofuranose 1,6-bisphosphate(4-) ⇌ 1-deoxy-D-threo-hexo-2,5-diulose 6-phosphate + D-glyceraldehyde 3-phosphate | intracellular | 2.2.1.11 | MetaCyc_GH9O_4688_MONOMER | -

Genes: t1638, t1639, MetaCyc_GH9O_1516_MONOMER, t1936, t0800, t4154, MetaCyc_GH9O_2512_MONOMER, MetaCyc_GH9O_5222_MONOMER, t1228, t2118, t2625, MetaCyc_GH9O_1986_MONOMER, MetaCyc_GH9O_2760_MONOMER, MetaCyc_GH9O_3373_MONOMER, t0480, MetaCyc_GH9O_584_MONOMER, MetaCyc_GH9O_1515_MONOMER, t1637, MetaCyc_GH9O_1517_MONOMER, t1636, MetaCyc_GH9O_1518_MONOMER, t1635, MetaCyc_GH9O_1519_MONOMER, MetaCyc_GH9O_5205_MONOMER, t1147, t2622, t2624, MetaCyc_GH9O_2086_MONOMER, MetaCyc_GH9O_3370_MONOMER, MetaCyc_GH9O_3372_MONOMER, t1956, MetaCyc_GH9O_2535_MONOMER, t2476, t4019, MetaCyc_GH9O_3195_MONOMER, t3664, t4103, MetaCyc_GH9O_1971_MONOMER, MetaCyc_GH9O_4233_MONOMER, MetaCyc_GH9O_4790_MONOMER, t1231, MetaCyc_GH9O_1972_MONOMER, t4020, MetaCyc_GH9O_4327_MONOMER, MetaCyc_GH9O_4688_MONOMER